BC (cumbof/muODE): erythro-tetrahydrobiopterin biosynthesis I
Organism: an organism or community that the file does not name
5 reactions and 1 gene.

1. GTP 7,8-8,9-dihydrolase, EC 3.5.4.16
   H2O + GTP → 2 H+ + Formate + 7,8-Dihydroneopterin 3'-triphosphate  (cytosol)
   Genes: CP022412_2_1241
   KEGG R00424; MetaNetX MNXR100453

2. formamidopyrimidine nucleoside triphosphate amidohydrolase, EC 3.5.4.16
   H2O + Formamidopyrimidine nucleoside triphosphate ⇌ H+ + Formate + 2,5-Diaminopyrimidine nucleoside triphosphate  (cytosol)
   Genes: CP022412_2_1241
   MetaNetX MNXR105382

3. 2,5-Diaminopyrimidine nucleoside triphosphate mutase, EC 3.5.4.16
   2,5-Diaminopyrimidine nucleoside triphosphate ⇌ 2,5-Diamino-6-(5'-triphosphoryl-3',4'-trihydroxy-2'-oxopentyl)- amino-4-oxopyrimidine  (cytosol)
   Genes: CP022412_2_1241
   KEGG R05048; MetaNetX MNXR105383

4. 2-Amino-4-hydroxy-6-(erythro-1,2,3-trihydroxypropyl) dihydropteridine triphosphate hydrolase, EC 3.5.4.16
   2,5-Diamino-6-(5'-triphosphoryl-3',4'-trihydroxy-2'-oxopentyl)- amino-4-oxopyrimidine → H2O + 7,8-Dihydroneopterin 3'-triphosphate  (cytosol)
   Genes: CP022412_2_1241
   KEGG R04639; MetaNetX MNXR105370

5. GTP 8,9-hydrolase, EC 3.5.4.16
   H2O + GTP → H+ + Formamidopyrimidine nucleoside triphosphate  (cytosol)
   Genes: CP022412_2_1241
   MetaNetX MNXR105308